De Novo Triacylglycerol Biosynthesis TG(8:0/i-16:0/18:0) (PW163926)

Organism: Bos taurus
Category: Metabolic
Propagated by homology from PW038543

Description
A triglyceride (TG, triacylglycerol, TAG, or triacylglyceride) is an ester derived from glycerol and three fatty acids. Triglycerides are the main constituents of body fat in humans and other animals, as well as vegetable fat. They are also present in the blood to enable the bidirectional transference of adipose fat and blood glucose from the liver, and are a major component of human skin oils. (Wikipedia) De novo biosynthesis of triglycerides is also known as the phosphatidic acid pathway, and it is mainly associated with the liver and adipose tissue. All membrane-localized enzymes are coloured dark green in the image. First, dihydroxyacetone phosphate (or glycerone phosphate) from glycolysis is used by the cytosolic enzyme glycerol-3-phosphate dehydrogenase [NAD(+)] to synthesize sn-glycerol 3-phosphate. Second, the mitochondrial outer membrane enzyme glycerol-3-phosphate acyltransferase esterifies an acyl-group to the sn-1 position of sn-glycerol 3-phosphate to form 1-acyl-sn-glycerol 3-phosphate (lysophosphatidic acid or LPA). The next three steps are localized to the endoplasmic reticulum membrane. The enzyme 1-acyl-sn-glycerol-3-phosphate acyltransferase converts LPA into phosphatidic acid (1,2-diacyl-sn-glycerol 3-phosphate) by esterifying an acyl-group to the sn-2 position of the glycerol backbone. Next, magnesium-dependent phosphatidate phosphatase catalyzes the conversion of phosphatidic acid into diacylglycerol. Last, the enzyme diacylglycerol O-acyltransferase synthesizes triacylglycerol from diacylglycerol and a fatty acyl-CoA.

Reactions among these elements
1. Dihydroxyacetone phosphate + NADH => Glycerol 3-phosphate + NAD; catalysed by Glycerol-3-phosphate dehydrogenase [NAD(+)], cytoplasmic (GPD1)
2. Octanoyl-CoA + Glycerol 3-phosphate => Coenzyme A + LysoPA(8:0/0:0); catalysed by Glycerol-3-phosphate acyltransferase (GNPAT)
3. LysoPA(8:0/0:0) + Isohexadecanoyl-CoA => Coenzyme A + PA(8:0/i-16:0); catalysed by 1-Acyl-sn-glycerol-3-phosphate acyltransferase (AGPAT1)
4. PA(8:0/i-16:0) + Water => DG(8:0/i-16:0/0:0) + Phosphate; catalysed by Phosphatidate phosphatase
5. DG(8:0/i-16:0/0:0) + Stearoyl-CoA => TG(8:0/i-16:0/18:0) + Coenzyme A; catalysed by Diacylglycerol O-acyltransferase

Proteins
Glycerol-3-phosphate dehydrogenase [NAD(+)], cytoplasmic (GPD1, Q5EA88)

Metabolites
Coenzyme A; DG(8:0/i-16:0/0:0); Dihydroxyacetone phosphate; Glycerol 3-phosphate; Hydrogen Ion; Isohexadecanoyl-CoA; LysoPA(8:0/0:0); NAD; NADH; Octanoyl-CoA; PA(8:0/i-16:0); Phosphate; Stearoyl-CoA; TG(8:0/i-16:0/18:0); Water